A KEGG organism pathway
Organism: Candidatus Kinetoplastidibacterium kentomonadis (Prokaryotes > Bacteria > Betaproteobacteria > Kinetoplastidibacterium)
Genes are placed on KEGG's reference pathway by orthology. The organism may not use every step.

[Reaction sequence 1]
Step 1: UMP <=> UDP. ATP + UMP <=> ADP + UDP (R00158, EC 2.7.4.22). Catalysed by uridylate kinase: pyrH (CKSOR_00305).
Step 2: UDP <=> UTP. ATP + UDP <=> ADP + UTP (R00156, EC 2.7.4.6). Catalysed by nucleoside-diphosphate kinase: ndk (CKSOR_00379).
Step 3: UTP => CTP. ATP + UTP + Ammonia <=> ADP + Orthophosphate + CTP (R00571, EC 6.3.4.2). Catalysed by CTP synthase: pyrG (CKSOR_00432). Alternatively: ATP + UTP + L-Glutamine + H2O <=> ADP + Orthophosphate + CTP + L-Glutamate (R00573, EC 6.3.4.2). Catalysed by CTP synthase: pyrG.
Step 4: CTP <=> CDP. ATP + CDP <=> ADP + CTP (R00570, EC 2.7.4.6). Catalysed by nucleoside-diphosphate kinase: ndk.

[Reaction sequence 2]
Step 1: Pantothenate => D-4'-Phosphopantothenate. ATP + Pantothenate <=> ADP + D-4'-Phosphopantothenate (R03018, EC 2.7.1.33). Catalysed by type III pantothenate kinase: coaX (CKSOR_00656).
Step 2: D-4'-Phosphopantothenate => (R)-4'-Phosphopantothenoyl-L-cysteine. CTP + D-4'-Phosphopantothenate + L-Cysteine <=> CMP + Diphosphate + (R)-4'-Phosphopantothenoyl-L-cysteine (R04231, EC 6.3.2.5). Catalysed by phosphopantothenoylcysteine decarboxylase / phosphopantothenate---cysteine ligase: coaBC (CKSOR_00220).
Step 3: (R)-4'-Phosphopantothenoyl-L-cysteine => Pantetheine 4'-phosphate. (R)-4'-Phosphopantothenoyl-L-cysteine <=> Pantetheine 4'-phosphate + CO2 (R03269, EC 4.1.1.36). Catalysed by phosphopantothenoylcysteine decarboxylase / phosphopantothenate---cysteine ligase: coaBC.
Step 4: Pantetheine 4'-phosphate => Dephospho-CoA. ATP + Pantetheine 4'-phosphate <=> Diphosphate + Dephospho-CoA (R03035, EC 2.7.7.3). Catalysed by pantetheine-phosphate adenylyltransferase: coaD (CKSOR_00104).
Step 5: Dephospho-CoA => CoA. ATP + Dephospho-CoA <=> ADP + CoA (R00130, EC 2.7.1.24). Catalysed by dephospho-CoA kinase: coaE (CKSOR_00065).

[Reaction sequence 3]
Step 1: IMP => N6-(1,2-Dicarboxyethyl)-AMP. GTP + IMP + L-Aspartate <=> GDP + Orthophosphate + N6-(1,2-Dicarboxyethyl)-AMP (R01135, EC 6.3.4.4). Catalysed by adenylosuccinate synthase: purA (CKSOR_00366).
Step 2: N6-(1,2-Dicarboxyethyl)-AMP => AMP. N6-(1,2-Dicarboxyethyl)-AMP <=> Fumarate + AMP (R01083, EC 4.3.2.2). Catalysed by adenylosuccinate lyase: purB (CKSOR_00344).
Step 3: AMP => ADP. ATP + AMP <=> 2 ADP (R00127, EC 2.7.4.3). Catalysed by adenylate kinase: adk (CKSOR_00272).
Step 4: ADP => ATP. ATP + NDP <=> ADP + Nucleoside triphosphate (R00331, EC 2.7.4.6). Catalysed by nucleoside-diphosphate kinase: ndk.

[Reaction sequence 4 (genes listed for only part of it)]
Step 1: Chorismate <=> 4-Hydroxybenzoate. Reaction R01302. No gene is listed for this step.
Step 2: 4-Hydroxybenzoate + all-trans-Polyprenyl diphosphate => 4-Hydroxy-3-polyprenylbenzoate. all-trans-Polyprenyl diphosphate + 4-Hydroxybenzoate <=> 4-Hydroxy-3-polyprenylbenzoate + Diphosphate (R05000, EC 2.5.1.39). Catalysed by 4-hydroxybenzoate polyprenyltransferase: plqA (CKSOR_00660).
Step 3: 4-Hydroxy-3-polyprenylbenzoate => 2-Polyprenylphenol. 2-Polyprenylphenol + CO2 <=> 4-Hydroxy-3-polyprenylbenzoate (R04985, EC 4.1.1.98). Catalysed by 4-hydroxy-3-polyprenylbenzoate decarboxylase: ubiD (CKSOR_00125); flavin prenyltransferase: bsdB (CKSOR_00074).
Step 4: 2-Polyprenylphenol => 2-Polyprenyl-6-hydroxyphenol. 2-Polyprenylphenol + NADPH + H+ + Oxygen <=> 2-Polyprenyl-6-hydroxyphenol + NADP+ + H2O (R08768, EC 1.14.13.240). Catalysed by 2-polyprenylphenol 6-hydroxylase: ubiI (CKSOR_00044).
Step 5: 2-Polyprenyl-6-hydroxyphenol => 2-Polyprenyl-6-methoxyphenol. 2-Polyprenyl-6-hydroxyphenol + S-Adenosyl-L-methionine <=> 2-Polyprenyl-6-methoxyphenol + S-Adenosyl-L-homocysteine (R08769, EC 2.1.1.222). Catalysed by 2-polyprenyl-6-hydroxyphenyl methylase / 3-demethylubiquinone-9 3-methyltransferase: ubiG (CKSOR_00418).
Step 6: 2-Polyprenyl-6-methoxyphenol => 2-Methoxy-6-all-trans-polyprenyl-1,4-benzoquinol. 2-Polyprenyl-6-methoxyphenol + Oxygen <=> 2-Methoxy-6-all-trans-polyprenyl-1,4-benzoquinol + H2O (R12658, EC 1.14.13.-). Catalysed by 2-octaprenyl-6-methoxyphenol hydroxylase: ubiH (CKSOR_00520).
Step 7: 2-Methoxy-6-all-trans-polyprenyl-1,4-benzoquinol => 5-Methoxy-2-methyl-3-(all-trans-polyprenyl)benzene-1,4-diol. S-Adenosyl-L-methionine + 2-Methoxy-6-all-trans-polyprenyl-1,4-benzoquinol <=> S-Adenosyl-L-homocysteine + 5-Methoxy-2-methyl-3-(all-trans-polyprenyl)benzene-1,4-diol (R09737, EC 2.1.1.201). Catalysed by demethylmenaquinone methyltransferase / 2-methoxy-6-polyprenyl-1,4-benzoquinol methylase: ubiE (CKSOR_00060).
Step 8: 5-Methoxy-2-methyl-3-(all-trans-polyprenyl)benzene-1,4-diol => 3-Demethylubiquinol. 5-Methoxy-2-methyl-3-(all-trans-polyprenyl)benzene-1,4-diol + Reduced acceptor + Oxygen <=> 3-Demethylubiquinol + Acceptor + H2O (R12067, EC 1.14.99.60). Catalysed by 3-demethoxyubiquinol 3-hydroxylase: coq7 (CKSOR_00092).
Step 9: 3-Demethylubiquinol => Ubiquinol. S-Adenosyl-L-methionine + 3-Demethylubiquinol <=> S-Adenosyl-L-homocysteine + Ubiquinol (R12657, EC 2.1.1.64). Catalysed by 2-polyprenyl-6-hydroxyphenyl methylase / 3-demethylubiquinone-9 3-methyltransferase: ubiG.

[Reaction sequence 5 (genes listed for only part of it)]
Step 1: GTP => 2,5-Diamino-6-(5-phospho-D-ribosylamino)pyrimidin-4(3H)-one. GTP + 4 H2O <=> Formate + 2,5-Diamino-6-(5-phospho-D-ribosylamino)pyrimidin-4(3H)-one + 2 Orthophosphate (R00425, EC 3.5.4.25). Catalysed by 3,4-dihydroxy 2-butanone 4-phosphate synthase / GTP cyclohydrolase II: ribB (CKSOR_00259).
Step 2: 2,5-Diamino-6-(5-phospho-D-ribosylamino)pyrimidin-4(3H)-one => Dihydroneopterin phosphate. Reaction R11072. No gene is listed for this step.
Step 3: Dihydroneopterin phosphate => 7,8-Dihydroneopterin. Reaction R04621. No gene is listed for this step.
Step 4: 7,8-Dihydroneopterin => 6-(Hydroxymethyl)-7,8-dihydropterin. 7,8-Dihydroneopterin <=> Glycolaldehyde + 6-(Hydroxymethyl)-7,8-dihydropterin (R03504, EC 4.1.2.25). Catalysed by 7,8-dihydroneopterin aldolase/epimerase/oxygenase: CKSOR_00046.
Step 5: 6-(Hydroxymethyl)-7,8-dihydropterin => 6-Hydroxymethyl-7,8-dihydropterin diphosphate. ATP + 6-(Hydroxymethyl)-7,8-dihydropterin <=> AMP + 6-Hydroxymethyl-7,8-dihydropterin diphosphate (R03503, EC 2.7.6.3). Catalysed by 2-amino-4-hydroxy-6-hydroxymethyldihydropteridine diphosphokinase: folK (CKSOR_00543).
Step 6: From the product of step 4: 6-(Hydroxymethyl)-7,8-dihydropterin => Dihydropteroate. 6-(Hydroxymethyl)-7,8-dihydropterin + 4-Aminobenzoate <=> Dihydropteroate + H2O (R03066, EC 2.5.1.15). Catalysed by dihydropteroate synthase: folP (CKSOR_00149).
Step 7: From the product of step 5: 6-Hydroxymethyl-7,8-dihydropterin diphosphate => Dihydropteroate. 6-Hydroxymethyl-7,8-dihydropterin diphosphate + 4-Aminobenzoate <=> Diphosphate + Dihydropteroate (R03067, EC 2.5.1.15). Catalysed by dihydropteroate synthase: folP.
Step 8: Dihydropteroate => Dihydrofolate. ATP + Dihydropteroate + L-Glutamate <=> ADP + Orthophosphate + Dihydrofolate (R02237, EC 6.3.2.12, 6.3.2.17). Catalysed by dihydrofolate synthase / folylpolyglutamate synthase: folC (CKSOR_00296).
Step 9: Dihydrofolate <=> Tetrahydrofolate. Tetrahydrofolate + NAD+ <=> Dihydrofolate + NADH + H+ (R00936, EC 1.5.1.3). Catalysed by dihydrofolate reductase: folA (CKSOR_00090). Alternatively: Tetrahydrofolate + NADP+ <=> Dihydrofolate + NADPH + H+ (R00939, EC 1.5.1.3). Catalysed by dihydrofolate reductase: folA.

[Reaction sequence 6 (genes listed for only part of it)]
Step 1: GTP => 2,5-Diamino-6-(5-phospho-D-ribosylamino)pyrimidin-4(3H)-one. Reaction R00425 (ribB), as in step 1 of reaction sequence 5.
Step 2: 2,5-Diamino-6-(5-phospho-D-ribosylamino)pyrimidin-4(3H)-one => 5-Amino-6-(5'-phosphoribosylamino)uracil. 2,5-Diamino-6-(5-phospho-D-ribosylamino)pyrimidin-4(3H)-one + H2O <=> 5-Amino-6-(5'-phosphoribosylamino)uracil + Ammonia (R03459, EC 3.5.4.26). Catalysed by diaminohydroxyphosphoribosylaminopyrimidine deaminase / 5-amino-6-(5-phosphoribosylamino)uracil reductase: ribD (CKSOR_00583).
Step 3: 5-Amino-6-(5'-phosphoribosylamino)uracil => 5-Amino-6-(5'-phospho-D-ribitylamino)uracil. 5-Amino-6-(5'-phospho-D-ribitylamino)uracil + NADP+ <=> 5-Amino-6-(5'-phosphoribosylamino)uracil + NADPH + H+ (R03458, EC 1.1.1.193). Catalysed by diaminohydroxyphosphoribosylaminopyrimidine deaminase / 5-amino-6-(5-phosphoribosylamino)uracil reductase: ribD.
Step 4: 5-Amino-6-(5'-phospho-D-ribitylamino)uracil => 5-Amino-6-(1-D-ribitylamino)uracil. Reaction R07280. No gene is listed for this step.
Step 5: New starting compound: D-Ribulose 5-phosphate => L-3,4-Dihydroxybutan-2-one 4-phosphate. D-Ribulose 5-phosphate <=> L-3,4-Dihydroxybutan-2-one 4-phosphate + Formate (R07281, EC 4.1.99.12). Catalysed by 3,4-dihydroxy 2-butanone 4-phosphate synthase / GTP cyclohydrolase II: ribB.
Step 6: 5-Amino-6-(1-D-ribitylamino)uracil + L-3,4-Dihydroxybutan-2-one 4-phosphate => 6,7-Dimethyl-8-(D-ribityl)lumazine. 5-Amino-6-(1-D-ribitylamino)uracil + L-3,4-Dihydroxybutan-2-one 4-phosphate <=> 6,7-Dimethyl-8-(D-ribityl)lumazine + 2 H2O + Orthophosphate (R04457, EC 2.5.1.78). Catalysed by 6,7-dimethyl-8-ribityllumazine synthase: ribH (CKSOR_00260).
Step 7: 6,7-Dimethyl-8-(D-ribityl)lumazine => Riboflavin. 2 6,7-Dimethyl-8-(D-ribityl)lumazine <=> Riboflavin + 5-Amino-6-(1-D-ribitylamino)uracil (R00066, EC 2.5.1.9). Catalysed by riboflavin synthase: ribE (CKSOR_00582).
Step 8: Riboflavin => FMN. Reaction R00549. No gene is listed for this step.
Step 9: FMN => FAD. Reaction R00161. No gene is listed for this step.

[Reaction sequence 7]
Step 1: L-Glutamine => Carbamoyl phosphate. 2 ATP + L-Glutamine + HCO3- + H2O <=> 2 ADP + Orthophosphate + L-Glutamate + Carbamoyl phosphate (R00575, EC 6.3.5.5). Catalysed by carbamoyl-phosphate synthase large subunit: carB (CKSOR_00144); carbamoyl-phosphate synthase small subunit: carA (CKSOR_00143).
Step 2: Carbamoyl phosphate => N-Carbamoyl-L-aspartate. Carbamoyl phosphate + L-Aspartate <=> Orthophosphate + N-Carbamoyl-L-aspartate (R01397, EC 2.1.3.2). Catalysed by aspartate carbamoyltransferase catalytic subunit: pyrB (CKSOR_00202).
Step 3: N-Carbamoyl-L-aspartate => (S)-Dihydroorotate. (S)-Dihydroorotate + H2O <=> N-Carbamoyl-L-aspartate (R01993, EC 3.5.2.3). Catalysed by dihydroorotase: pyrC (CKSOR_00558).
Step 4: (S)-Dihydroorotate => Orotate. (S)-Dihydroorotate + Quinone <=> Orotate + Hydroquinone (R01868, EC 1.3.5.2). Catalysed by dihydroorotate dehydrogenase: pyrD (CKSOR_00515).
Step 5: Orotate + 5-Phospho-alpha-D-ribose 1-diphosphate => Orotidine 5'-phosphate. Orotidine 5'-phosphate + Diphosphate <=> Orotate + 5-Phospho-alpha-D-ribose 1-diphosphate (R01870, EC 2.4.2.10). Catalysed by orotate phosphoribosyltransferase: pyrE (CKSOR_00640).
Step 6: Orotidine 5'-phosphate => UMP. Orotidine 5'-phosphate <=> UMP + CO2 (R00965, EC 4.1.1.23). Catalysed by orotidine-5'-phosphate decarboxylase: pyrF (CKSOR_00264).

[Reaction sequence 8 (genes listed for only part of it)]
Step 1: D-Erythrose 4-phosphate <=> 4-Phospho-D-erythronate. Reaction R01825. No gene is listed for this step.
Step 2: 4-Phospho-D-erythronate <=> 2-Oxo-3-hydroxy-4-phosphobutanoate. Reaction R04210. No gene is listed for this step.
Step 3: 2-Oxo-3-hydroxy-4-phosphobutanoate <=> O-Phospho-4-hydroxy-L-threonine. O-Phospho-4-hydroxy-L-threonine + 2-Oxoglutarate <=> 2-Oxo-3-hydroxy-4-phosphobutanoate + L-Glutamate (R05085, EC 2.6.1.52). Catalysed by phosphoserine aminotransferase: serC (CKSOR_00414).
Step 4: O-Phospho-4-hydroxy-L-threonine => 2-Amino-3-oxo-4-phosphonooxybutyrate. O-Phospho-4-hydroxy-L-threonine + NAD+ <=> 2-Amino-3-oxo-4-phosphonooxybutyrate + NADH + H+ (R05681, EC 1.1.1.262). Catalysed by 4-hydroxythreonine-4-phosphate dehydrogenase: pdxA2 (CKSOR_00353).
Step 5: 2-Amino-3-oxo-4-phosphonooxybutyrate => 3-Amino-2-oxopropyl phosphate. 2-Amino-3-oxo-4-phosphonooxybutyrate <=> 3-Amino-2-oxopropyl phosphate + CO2 (R07406, EC 1.1.1.262). Catalysed by 4-hydroxythreonine-4-phosphate dehydrogenase: pdxA2.
Step 6: 3-Amino-2-oxopropyl phosphate => Pyridoxine phosphate. 3-Amino-2-oxopropyl phosphate + 1-Deoxy-D-xylulose 5-phosphate <=> Pyridoxine phosphate + Orthophosphate + 2 H2O (R05838, EC 2.6.99.2). Catalysed by pyridoxine 5-phosphate synthase: pdxJ (CKSOR_00180).
Step 7: Pyridoxine phosphate => Pyridoxal phosphate. Pyridoxine phosphate + Oxygen <=> Hydrogen peroxide + Pyridoxal phosphate (R00278, EC 1.4.3.5). Catalysed by pyridoxamine 5'-phosphate oxidase: pdxH (CKSOR_00534).

[Reaction sequence 9 (genes listed for only part of it)]
Step 1: Tetrahydrofolate => 5,10-Methylenetetrahydrofolate. 5,10-Methylenetetrahydrofolate + Glycine + H2O <=> Tetrahydrofolate + L-Serine (R00945, EC 2.1.2.1). Catalysed by glycine hydroxymethyltransferase: glyA1 (CKSOR_00584).
Step 2: 5,10-Methylenetetrahydrofolate <=> 5,10-Methenyltetrahydrofolate. 5,10-Methylenetetrahydrofolate + NADP+ <=> 5,10-Methenyltetrahydrofolate + NADPH (R01220, EC 1.5.1.5). Catalysed by methylenetetrahydrofolate dehydrogenase (NADP+) / methenyltetrahydrofolate cyclohydrolase: folD (CKSOR_00282).
Step 3: 5,10-Methenyltetrahydrofolate <=> 10-Formyltetrahydrofolate. 5,10-Methenyltetrahydrofolate + H2O <=> 10-Formyltetrahydrofolate + H+ (R01655, EC 3.5.4.9). Catalysed by methylenetetrahydrofolate dehydrogenase (NADP+) / methenyltetrahydrofolate cyclohydrolase: folD.
Step 4: 10-Formyltetrahydrofolate => Tetrahydrofolate. Reaction R00943. No gene is listed for this step.

[Reaction sequence 10 (genes listed for only part of it)]
Step 1: Glycine + NAD+ => ADP-5-ethyl-4-methylthiazole-2-carboxylate. Reaction R12026. No gene is listed for this step.
Step 2: ADP-5-ethyl-4-methylthiazole-2-carboxylate => 2-(2-Carboxy-4-methylthiazol-5-yl)ethyl phosphate. Reaction R10711. No gene is listed for this step.
Step 3: New starting compound: Aminoimidazole ribotide => 4-Amino-2-methyl-5-(phosphooxymethyl)pyrimidine. Reaction R03472. No gene is listed for this step.
Step 4: 4-Amino-2-methyl-5-(phosphooxymethyl)pyrimidine => 4-Amino-5-hydroxymethyl-2-methylpyrimidine diphosphate. ATP + 4-Amino-2-methyl-5-(phosphooxymethyl)pyrimidine <=> ADP + 4-Amino-5-hydroxymethyl-2-methylpyrimidine diphosphate (R04509, EC 2.7.4.7). Catalysed by hydroxymethylpyrimidine/phosphomethylpyrimidine kinase: thiD (CKSOR_00063).
Step 5: 4-Amino-5-hydroxymethyl-2-methylpyrimidine diphosphate + 2-(2-Carboxy-4-methylthiazol-5-yl)ethyl phosphate => Thiamin monophosphate. 4-Amino-5-hydroxymethyl-2-methylpyrimidine diphosphate + 2-(2-Carboxy-4-methylthiazol-5-yl)ethyl phosphate <=> Thiamin monophosphate + Diphosphate + CO2 (R10712, EC 2.5.1.3). Catalysed by thiamine-phosphate pyrophosphorylase: thiE_2 (CKSOR_00602).
Step 6: Thiamin monophosphate => Thiamin diphosphate. ATP + Thiamin monophosphate <=> ADP + Thiamin diphosphate (R00617, EC 2.7.4.16). Catalysed by thiamine-monophosphate kinase: thiL (CKSOR_00262).

[Further reactions]
  L-Glutamate => L-Glutamyl-tRNA(Glu). tRNA(Glu) + L-Glutamate + ATP <=> L-Glutamyl-tRNA(Glu) + Diphosphate + AMP (R05578, EC 6.1.1.17). Catalysed by glutamyl-tRNA synthetase: gltX (CKSOR_00593).
  Protoporphyrin => Heme. Protoporphyrin + Fe2+ <=> Heme + 2 H+ (R00310, EC 4.98.1.1). Catalysed by protoporphyrin/coproporphyrin ferrochelatase: hemH (CKSOR_00508).
  Malonyl-[acyl-carrier protein] => Malonyl-[acp] methyl ester. S-Adenosyl-L-methionine + Malonyl-[acyl-carrier protein] <=> S-Adenosyl-L-homocysteine + Malonyl-[acp] methyl ester (R09543, EC 2.1.1.197). Catalysed by malonyl-CoA O-methyltransferase: bioC (CKSOR_00613).
  1-Deoxy-D-xylulose 5-phosphate + Iminoglycine + Thiocarboxy-[sulfur-carrier protein] => 2-[(2R,5Z)-2-Carboxy-4-methylthiazol-5(2H)-ylidene]ethyl phosphate. 1-Deoxy-D-xylulose 5-phosphate + Iminoglycine + Thiocarboxy-[sulfur-carrier protein] <=> 2-[(2R,5Z)-2-Carboxy-4-methylthiazol-5(2H)-ylidene]ethyl phosphate + Sulfur-carrier protein + 2 H2O (R10247, EC 2.8.1.10). Catalysed by thiazole synthase: thiG (CKSOR_00064).
  Demethylmenaquinol => Menaquinol. Demethylmenaquinol + S-Adenosyl-L-methionine <=> Menaquinol + S-Adenosyl-L-homocysteine (R09736, EC 2.1.1.163). Catalysed by demethylmenaquinone methyltransferase / 2-methoxy-6-polyprenyl-1,4-benzoquinol methylase: ubiE.
  Coproporphyrin III => Fe-coproporphyrin III. Fe-coproporphyrin III + 2 H+ <=> Coproporphyrin III + Fe2+ (R11329, EC 4.99.1.9). Catalysed by protoporphyrin/coproporphyrin ferrochelatase: hemH.
  Nicotinate D-ribonucleotide => Deamino-NAD+. ATP + Nicotinate D-ribonucleotide <=> Diphosphate + Deamino-NAD+ (R03005, EC 2.7.7.18). Catalysed by nicotinate-nucleotide adenylyltransferase: nadD (CKSOR_00199).
  Deamino-NAD+ => NAD+. ATP + Deamino-NAD+ + L-Glutamine + H2O <=> AMP + Diphosphate + NAD+ + L-Glutamate (R00257, EC 6.3.5.1). Catalysed by NAD+ synthase (glutamine-hydrolysing): nadE (CKSOR_00287).
  D-Glucose 1-phosphate => UDP-glucose. UTP + D-Glucose 1-phosphate <=> Diphosphate + UDP-glucose (R00289, EC 2.7.7.9). Catalysed by UTP--glucose-1-phosphate uridylyltransferase: gtaB (CKSOR_00519).
  3-Methyl-2-oxobutanoic acid => 2-Dehydropantoate. 5,10-Methylenetetrahydrofolate + 3-Methyl-2-oxobutanoic acid + H2O <=> Tetrahydrofolate + 2-Dehydropantoate (R01226, EC 2.1.2.11). Catalysed by 3-methyl-2-oxobutanoate hydroxymethyltransferase: panB (CKSOR_00661).
  (R)-Pantoate + beta-Alanine => Pantothenate. ATP + (R)-Pantoate + beta-Alanine <=> AMP + Diphosphate + Pantothenate (R02473, EC 6.3.2.1). Catalysed by pantoate--beta-alanine ligase: panC (CKSOR_00603).
  GTP => 7,8-Dihydroneopterin 3'-triphosphate. GTP + H2O <=> 7,8-Dihydroneopterin 3'-triphosphate + Formate (R00424, EC 3.5.4.16). Catalysed by GTP cyclohydrolase IB: folE2 (CKSOR_00358).
  7,8-Dihydroneopterin 3'-triphosphate => 6-Pyruvoyltetrahydropterin. 7,8-Dihydroneopterin 3'-triphosphate <=> 6-Pyruvoyltetrahydropterin + Triphosphate (R04286, EC 4.2.3.12). Catalysed by 6-pyruvoyltetrahydropterin/6-carboxytetrahydropterin synthase: queD (CKSOR_00248).
  4-Methyl-5-(2-phosphooxyethyl)thiazole + 4-Amino-5-hydroxymethyl-2-methylpyrimidine diphosphate => Thiamin monophosphate. 4-Amino-5-hydroxymethyl-2-methylpyrimidine diphosphate + 4-Methyl-5-(2-phosphooxyethyl)thiazole <=> Diphosphate + Thiamin monophosphate (R03223, EC 2.5.1.3). Catalysed by thiamine-phosphate pyrophosphorylase: thiE_2.
  NAD+ => NADP+. ATP + NAD+ <=> ADP + NADP+ (R00104, EC 2.7.1.23). Catalysed by NAD+ kinase: nadK (CKSOR_00509).
  Dihydrofolate <=> Folate. Dihydrofolate + NAD+ <=> Folate + NADH + H+ (R02235, EC 1.5.1.3). Catalysed by dihydrofolate reductase: folA.
  Folate => Tetrahydrofolate. Tetrahydrofolate + 2 NAD+ <=> Folate + 2 NADH + 2 H+ (R00937, EC 1.5.1.3). Catalysed by dihydrofolate reductase: folA.
  Tetrahydrofolate <=> THF-L-glutamate. ATP + Tetrahydrofolate + L-Glutamate <=> ADP + Orthophosphate + THF-L-glutamate (R00942, EC 6.3.2.17). Catalysed by dihydrofolate synthase / folylpolyglutamate synthase: folC.
  Folate => Tetrahydrofolate. Tetrahydrofolate + 2 NADP+ <=> Folate + 2 NADPH + 2 H+ (R00940, EC 1.5.1.3). Catalysed by dihydrofolate reductase: folA.
  Dihydrofolate <=> Folate. Dihydrofolate + NADP+ <=> Folate + NADPH + H+ (R02236, EC 1.5.1.3). Catalysed by dihydrofolate reductase: folA.
  Thiamine => 5-(2-Hydroxyethyl)-4-methylthiazole + 4-Amino-5-hydroxymethyl-2-methylpyrimidine. Thiamine + H2O <=> 4-Amino-5-hydroxymethyl-2-methylpyrimidine + 5-(2-Hydroxyethyl)-4-methylthiazole + H+ (R02133, EC 3.5.99.2). Catalysed by thiaminase (transcriptional activator TenA): tenA (CKSOR_00579).
  4-Amino-5-hydroxymethyl-2-methylpyrimidine => 4-Amino-2-methyl-5-(phosphooxymethyl)pyrimidine. ATP + 4-Amino-5-hydroxymethyl-2-methylpyrimidine <=> ADP + 4-Amino-2-methyl-5-(phosphooxymethyl)pyrimidine (R03471, EC 2.7.1.49). Catalysed by hydroxymethylpyrimidine/phosphomethylpyrimidine kinase: thiD.
  Enzyme N6-(dihydrolipoyl)lysine <=> Enzyme N6-(lipoyl)lysine. Enzyme N6-(dihydrolipoyl)lysine + NAD+ <=> Enzyme N6-(lipoyl)lysine + NADH + H+ (R07618, EC 1.8.1.4). Catalysed by dihydrolipoyl dehydrogenase: lpdA (CKSOR_00285), lpd (CKSOR_00424).
  L-Methionine => S-Adenosyl-L-methionine. Orthophosphate + Diphosphate + S-Adenosyl-L-methionine <=> ATP + L-Methionine + H2O (R00177, EC 2.5.1.6). Catalysed by S-adenosylmethionine synthetase: metK (CKSOR_00648).
  Nicotinate => Nicotinate D-ribonucleotide. Nicotinate D-ribonucleotide + Diphosphate + ADP + Orthophosphate <=> Nicotinate + 5-Phospho-alpha-D-ribose 1-diphosphate + ATP + H2O + H+ (R01724, EC 6.3.4.21). Catalysed by nicotinate phosphoribosyltransferase: pncB2 (CKSOR_00455).
  L-Cysteine => [Enzyme]-S-sulfanylcysteine. [Enzyme]-cysteine + L-Cysteine <=> [Enzyme]-S-sulfanylcysteine + L-Alanine (R07460, EC 2.8.1.7). Catalysed by cysteine desulfurase: iscS (CKSOR_00238).
  Octanoic acid => [Lipoyl-carrier protein E2]-N6-octanoyl-L-lysine. ATP + Octanoic acid + Lipoyl-carrier protein E2 <=> [Lipoyl-carrier protein E2]-N6-octanoyl-L-lysine + AMP + Diphosphate (R12429, EC 6.3.1.20). Catalysed by lipoate---protein ligase: lipM (CKSOR_00325).
  7,8-Dihydrobiopterin => Tetrahydrobiopterin. Tetrahydrobiopterin + NADP+ <=> 7,8-Dihydrobiopterin + NADPH + H+ (R11765, EC 1.5.1.3). Catalysed by dihydrofolate reductase: folA.
  THF-polyglutamate <=> THF-polyglutamate. ATP + THF-polyglutamate(n) + L-Glutamate <=> ADP + Orthophosphate + THF-polyglutamate(n+1) (R04241, EC 6.3.2.17). Catalysed by dihydrofolate synthase / folylpolyglutamate synthase: folC.

Name of this pathway: Biosynthesis of cofactors - Candidatus Kinetoplastidibacterium kentomonadis
KEGG pathway kso01240
Class: Pathway map

[Modules complete in this genome]
  Adenine ribonucleotide biosynthesis, IMP => ADP,ATP (M00049)
  Pyrimidine ribonucleotide biosynthesis, UMP => UDP/UTP,CDP/CTP (M00052)
  Coenzyme A biosynthesis, pantothenate => CoA (M00120)
